syneco_acetate_bofdat (SBGlab/GEM-Synechococcus-elongatus-PCC-7942-iMS837): Photorespiration/Glyoxylate Degredation
Organism: Synechococcus elongatus PCC 7942 = FACHB-805
3 reactions and 3 genes.
The model file names no subsystems; reactions are grouped by the subsystem or pathway that their identifiers have in BiGG, VMH, KEGG or MetaCyc, so a group may be only a fragment of its pathway.

reaction | equation | compartment | EC | gene rule | PMID
Gylcine dehydrogenase (deamidating) | Glycine + H2O + NAD+ <-> Glyoxylate + H+ + NADH + ammonium ion | cytosol | - | Synpcc7942_1760 | -
Oxalate decarboxylase | H+ + Oxalate -> CO2 + Formate | cytosol | 4.1.1.2 | Synpcc7942_2388 | -
Formate dehydrogenase (cytochrome c553) | 2 Formate + 2 H+ + Oxygen -> 2 CO2 + 2 H2O | cytosol | - | Synpcc7942_2387 | -

Genes: Synpcc7942_1760, Synpcc7942_2388, Synpcc7942_2387